Vitamins and Cofactor Biosynthesis in Methanosarcina barkeri str. Fusaro
Subsystem of Methanosarcina barkeri str. Fusaro (matthiaskoenig/cy3sbml), a genome-scale metabolic model of Methanosarcina barkeri str. Fusaro. It holds 8 reactions.
The model file names no subsystems; reactions are grouped by the subsystem or pathway that their identifiers have in BiGG, VMH, KEGG or MetaCyc, so a group may be only a fragment of its pathway.

reaction | equation | compartment | EC | gene rule | PMID
Adenosylcobinamide-phosphate synthase | D-1-Aminopropan-2-ol O-phosphate + ATP + adenosyl-cobyric acid → Phosphate + H+ + ADP + Adenosyl cobinamide phosphate | cytosol | 6.3.1.10 | - | -
Precorrin-4 C11-methyltransferase | cobalt-precorrin 4 + S-Adenosyl-L-methionine → H+ + S-Adenosyl-L-homocysteine + cobalt-precorrin 5 | cytosol | 2.1.1.133 | - | -
precorrin-5 C1-methyltransferase | H2O + cobalt-precorrin 5 + S-Adenosyl-L-methionine → cobalt-precorrin 6 + H+ + S-Adenosyl-L-homocysteine + Acetaldehyde | cytosol | 2.1.1.- | - | -
Precorrin-6Y C5,15-methyltransferase (decarboxylating) | cobalt-dihydro-precorrin 6 + 2 S-Adenosyl-L-methionine → cobalt-precorrin 8 + CO2 + H+ + 2 S-Adenosyl-L-homocysteine | cytosol | 2.1.1.132 | - | -
Precorrin-8X methylmutase | cobalt-precorrin 8 ⇌ Cobyrinate | cytosol | 5.4.99.60 | - | -
Cob(II)yrinate a,c-diamide synthase (glutamine-hydrolysing) | H2O + Cobyrinate + 2 ATP + 2 L-Glutamine → 2 L-Glutamate + Diphosphate + Cob(II)yrinate a,c diamide + H+ + 2 ADP | cytosol | - | - | -
Cob(II)yrinic acid a,c-diamide reductase | 2 Cob(II)yrinate a,c diamide + NADH → H+ + NAD+ + 2 Cob(I)yrinate a,c diamide | cytosol | - | - | -
sirohydrochlorin cobaltochelatase | dihydrosirohydrochlorin + Co2+ → 3 H+ + cobalt-precorrin 2 | cytosol | 4.99.1.3 | - | -